Organism: Homo sapiens
Category: Metabolic

## Description
A triglyceride (TG, triacylglycerol, TAG, or triacylglyceride) is an ester derived from glycerol and three fatty acids. Triglycerides are the main constituents of body fat in humans and other animals, as well as vegetable fat. They are also present in the blood to enable the bidirectional transference of adipose fat and blood glucose from the liver, and are a major component of human skin oils. (Wikipedia) De novo biosynthesis of triglycerides is also known as the phosphatidic acid pathway, and it is mainly associated with the liver and adipose tissue. All membrane-localized enzymes are coloured dark green in the image. First, dihydroxyacetone phosphate (or glycerone phosphate) from glycolysis is used by the cytosolic enzyme glycerol-3-phosphate dehydrogenase [NAD(+)] to synthesize sn-glycerol 3-phosphate. Second, the mitochondrial outer membrane enzyme glycerol-3-phosphate acyltransferase esterifies an acyl-group to the sn-1 position of sn-glycerol 3-phosphate to form 1-acyl-sn-glycerol 3-phosphate (lysophosphatidic acid or LPA). The next three steps are localized to the endoplasmic reticulum membrane. The enzyme 1-acyl-sn-glycerol-3-phosphate acyltransferase converts LPA into phosphatidic acid (1,2-diacyl-sn-glycerol 3-phosphate) by esterifying an acyl-group to the sn-2 position of the glycerol backbone. Next, magnesium-dependent phosphatidate phosphatase catalyzes the conversion of phosphatidic acid into diacylglycerol. Last, the enzyme diacylglycerol O-acyltransferase synthesizes triacylglycerol from diacylglycerol and a fatty acyl-CoA.

## Steps
1. NADH + Dihydroxyacetone phosphate + Hydrogen Ion => NAD + Glycerol 3-phosphate; catalysed by Glycerol-3-phosphate dehydrogenase [NAD(+)], cytoplasmic (GPD1)
2. Myristoleoyl-CoA + Glycerol 3-phosphate => Coenzyme A + LPA(14:1(9Z)/0:0); catalysed by Glycerol-3-phosphate acyltransferase 1, mitochondrial (GPAM)
3. LPA(14:1(9Z)/0:0) + Eicosadienoyl-CoA => Coenzyme A + PA(14:1(9Z)/20:2(11Z,14Z)); catalysed by 1-acyl-sn-glycerol-3-phosphate acyltransferase alpha (AGPAT1)
4. PA(14:1(9Z)/20:2(11Z,14Z)) + Water => DG(14:1(9Z)/20:2(11Z,14Z)/0:0) + Phosphate; catalysed by Phosphatidate phosphatase LPIN1 (LPIN1)
5. DG(14:1(9Z)/20:2(11Z,14Z)/0:0) + Meadoyl-CoA => TG(14:1(9Z)/20:2(11Z,14Z)/20:3(5Z,8Z,11Z)) + Coenzyme A; catalysed by Diacylglycerol O-acyltransferase 1 (DGAT1)

## Linked pathways
Glycolysis via Dihydroxyacetone phosphate

## Proteins
Glycerol-3-phosphate acyltransferase 1, mitochondrial (GPAM, Q9HCL2); Glycerol-3-phosphate dehydrogenase [NAD(+)], cytoplasmic (GPD1, P21695); 1-acyl-sn-glycerol-3-phosphate acyltransferase alpha (AGPAT1, Q99943); Diacylglycerol O-acyltransferase 1 (DGAT1, O75907); Phosphatidate phosphatase LPIN1 (LPIN1, Q14693)

## Metabolites
Coenzyme A; DG(14:1(9Z)/20:2(11Z,14Z)/0:0); Dihydroxyacetone phosphate; Eicosadienoyl-CoA; Glycerol 3-phosphate; Hydrogen Ion; LPA(14:1(9Z)/0:0); Meadoyl-CoA; Myristoleoyl-CoA; NAD; NADH; PA(14:1(9Z)/20:2(11Z,14Z)); Phosphate; TG(14:1(9Z)/20:2(11Z,14Z)/20:3(5Z,8Z,11Z)); Water

## References
PMID 18238778, PMID 21873652, PMID 16214399, PMID 8944226, PMID 24549054, PMID 7772607, PMID 14702039, PMID 17974005

Pathway: De Novo Triacylglycerol Biosynthesis TG(14:1(9Z)/20:2(11Z,14Z)/20:3(5Z,8Z,11Z)) (SMP0032561, PW033461)